One subsystem of 329854.0 (lanl/friendlyNets), a genome-scale metabolic model of Bacteroides intestinalis: 3 reactions.
The model file names no subsystems; reactions are grouped by the subsystem or pathway that their identifiers have in BiGG, VMH, KEGG or MetaCyc, so a group may be only a fragment of its pathway.

- NADPH + O2 + H+ + 3-Octaprenyl-4-hydroxybenzoate => 3,4-dihydroxy-5-all-trans-octaprenylbenzoate + H2O + NADP in the cytosol. RXN-9277 (EC 1.14.13.-), no gene assigned.
- S-Adenosyl-L-methionine + 3,4-dihydroxy-5-all-trans-octaprenylbenzoate => S-Adenosyl-homocysteine + H+ + 3-(3,7,11,15,19,23-octamethyltetracosa-2,6,10,14,18,22-hexaenyl) -4-hydroxy-5-methoxy-benzoic acid in the cytosol. 3-octaprenyl-4,5-dihydroxybenzoate methyltransferase (EC 2.1.1.114), no gene assigned.
- 3-(3,7,11,15,19,23-octamethyltetracosa-2,6,10,14,18,22-hexaenyl) -4-hydroxy-5-methoxy-benzoic acid + H+ => CO2 + 2-Octaprenyl-6-methoxyphenol in the cytosol. RXN-9283 (EC 4.1.1.-), no gene assigned.

Subsystem: ubiquinol-8 biosynthesis (eukaryotic)